Geraniol degradation in Bacillus cereus HuA2 1
Subsystem of AGORA2 Bacillus cereus HuA2 1, a genome-scale metabolic model of Bacillus cereus HuA2 1, version 2.01. It holds 3 reactions and 8 genes.

- Geranyl diphosphate + H2O ⇌ (3R)-Linalool + Diphosphate in the cytosol. geranyl-diphosphate diphosphate-lyase [(3R)-linalool-forming], encoded by WP_000684753.1 or IG3_RS04840.
- H2O + NAD+ + trans-Citral ⇌ Geranic acid + 2 H+ + NADH in the cytosol. geranial:NAD+ oxidoreductase, encoded by WP_002014577.1 or WP_002136272.1 or IG3_RS16470 or IG3_RS09335.
- 3-Hydroxy-5-methylhex-4-enoyl-CoA + NAD+ ⇌ 5-Methyl-3-oxo-4-hexenoyl-CoA + H+ + NADH in the cytosol. 3-hydroxy-5-methylhex-4-enoyl-CoA:NAD+ oxidoreductase, encoded by WP_002139261.1 or IG3_RS24960.

Genes: WP_000684753.1, IG3_RS04840, WP_002014577.1, WP_002136272.1, IG3_RS16470, IG3_RS09335, WP_002139261.1, IG3_RS24960